Pathway: Histidine metabolism - Leptotrichia sp. oral taxon 212
KEGG pathway leo00340
Organism: Leptotrichia sp. oral taxon 212 (Prokaryotes > Bacteria > Fusobacteriota > Leptotrichia)
Derived from the reference map by orthology, which does not show that the pathway is active here.
Only part of this genome's gene assignments is listed here.
Class: Metabolism > Amino acid metabolism

[Reactions]
  L-Histidinol phosphate => L-Histidinol. L-Histidinol phosphate + H2O <=> L-Histidinol + Orthophosphate (R03013, EC 3.1.3.15). Catalysed by histidinol-phosphatase (PHP family): AMK43_04970, AMK43_05090.
  Imidazole-4-acetaldehyde => Imidazole-4-acetate. Imidazole-4-acetaldehyde + NAD+ + H2O <=> Imidazole-4-acetate + NADH + H+ (R04065, EC 1.2.1.3). Catalysed by aldehyde dehydrogenase (NAD+): AMK43_04410.
